AGORA2 Enterococcus faecalis TX0645: genome-scale metabolic model of Enterococcus faecalis TX0645 (version 2.01)
AGORA2 reconstructs the metabolism of human-associated microbes: drafts from KBase/ModelSEED refined with the DEMETER pipeline (Heinken et al. 2023, PMID 36658342).

The model has 1577 reactions, 1497 metabolites and 1165 genes. Metabolites by compartment: cytosol 1322, extracellular space 175.

Subsystems (reactions, genes):
- Exchange/demand reaction: 190, 141
- Glycerophospholipid metabolism: 176, 61
- Transport, extracellular: 174, 197
- Fatty acid synthesis: 117, 7
- Nucleotide interconversion: 78, 55
- Cell wall biosynthesis: 67, 51
- Xenobiotics metabolism: 36, 31
- Glycolysis/gluconeogenesis: 35, 69
- Folate metabolism: 27, 33
- Pentose phosphate pathway: 25, 35
- Ubiquinone and other terpenoid-quinone biosynthesis: 24, 11
- Arginine and proline metabolism: 24, 40
- Pyruvate metabolism: 23, 44
- Purine catabolism: 23, 30
- Pyrimidine synthesis: 22, 18
- Fructose and mannose metabolism: 21, 33
- Pyrimidine catabolism: 20, 23
- Methionine and cysteine metabolism: 19, 30
- Peptide metabolism: 18, 2
- Flavonoid, isoflavonoid, and polyphenol metabolism: 18, 18
- Valine, leucine, and isoleucine metabolism: 17, 11
- Aminosugar metabolism: 17, 28
- Pentose and glucuronate interconversions: 16, 23
- Reactions with no subsystem: 16, 18
- NAD metabolism: 14, 16
- Glycine, serine, alanine, and threonine metabolism: 13, 17
- Starch and sucrose metabolism: 13, 21
- Phenylalanine metabolism: 13, 16
- CoA synthesis: 12, 14
- Galactose metabolism: 12, 23
- Miscellaneous: 12, 19
- Lysine metabolism: 11, 14
- Vitamin B12 metabolism: 11, 1
- Purine synthesis: 11, 14
- Terpenoid backbone biosynthesis: 10, 11
- Thiamine metabolism: 10, 19
- Propanoate metabolism: 9, 15
- Glutamate metabolism: 9, 12
- Alanine and aspartate metabolism: 8, 9
- Vitamin B2 metabolism: 8, 11
- Tyrosine metabolism: 7, 13
- Vitamin B6 metabolism: 7, 10
- Plant polysaccharide degradation: 7, 5
- Heme synthesis: 7, 2
- Squalene and cholesterol synthesis: 7, 14
- Glyoxylate and dicarboxylate metabolism: 6, 6
- Beta-alanine metabolism: 6, 11
- Sulfur metabolism: 6, 14
- Sphingolipid metabolism: 6, 10
- Drug metabolism: 6, 7
- Glutathione metabolism: 6, 8
- Urea cycle: 6, 8
- Tryptophan metabolism: 5, 3
- Fatty acid oxidation: 5, 10
- Biotin metabolism: 5, 8
- N-glycan degradation: 5, 9
- Vitamin A metabolism: 5, 8
- Citric acid cycle: 5, 8
- Nucleotide sugar metabolism: 5, 12
- O-glycan degradation: 5, 6
- Inositol phosphate metabolism: 5, 7
- Nucleotide salvage pathway: 4, 7
- Cholesterol metabolism: 4, 5
- Histidine metabolism: 4, 4
- Selenoamino acid metabolism: 4, 6
- Benzoate degradation: 3, 3
- Zeatin biosynthesis: 3, 3
- Butanoate metabolism: 3, 4
- Others: 3, 6
- Cyanoamino acid metabolism: 2, 3
- Aminobenzoate degradation: 2, 5
- Tropane, piperidine and pyridine alkaloid biosynthesis: 2, 1
- Ascorbate and aldarate metabolism: 2, 3
- Atrazine degradation: 2, 4
- C5-branched dibasic acid metabolism: 2, 3
- Vitamin C metabolism: 2, 1
- Bile acid metabolism: 2, 7
- Geraniol degradation: 2, 4
- tRNA Charging: 2, 1
- Lipopolysaccharide biosynthesis: 2, 3
- Histone phosphorylation: 2, 4
- Limonene and pinene degradation: 2, 2
- Unassigned: 2, 8
- ROS detoxification: 2, 6
- Taurine and hypotaurine metabolism: 2, 2
- Carbon fixation pathways in prokaryotes: 1, 1
- Methane metabolism: 1, 2
- Caffeine metabolism: 1, 1
- Toluene degradation: 1, 1
- Nicotine degradation: 1, 1
- Heparan sulfate degradation: 1, 1
- Tetrahydrobiopterin metabolism: 1, 1
- Xylene degradation: 1, 1
- Glycosphingolipid metabolism: 1, 3
- Biosynthesis of siderophore group nonribosomal peptides: 1, 2
- Primary amine metabolism: 1, 5
- Chloroalkane and chloroalkene degradation: 1, 1
- Oxidative phosphorylation: 1, 2
- Lipoate metabolism: 1, 2
- CoA catabolism: 1, 1
- Bile acid synthesis: 1, 4